Cardiolipin Biosynthesis CL(a-13:0/16:0/a-17:0/i-21:0) (SMP0684970)

Organism: Rattus norvegicus
Category: Metabolite Pathway / Metabolic
Propagated by homology from SMP0234769

Summary:
Cardiolipin (CL) is an important component of the inner mitochondrial membrane where it constitutes about 20% of the total lipid composition. It is essential for the optimal function of numerous enzymes that are involved in mitochondrial energy metabolism (Wikipedia). Cardiolipin biosynthesis occurs mainly in the mitochondria, but there also exists an alternative synthesis route for CDP-diacylglycerol that takes place in the endoplasmic reticulum. This second route may supplement this pathway. All membrane-localized enzymes are coloured dark green in the image. First, dihydroxyacetone phosphate (or glycerone phosphate) from glycolysis is used by the cytosolic enzyme glycerol-3-phosphate dehydrogenase [NAD(+)] to synthesize sn-glycerol 3-phosphate. Second, the mitochondrial outer membrane enzyme glycerol-3-phosphate acyltransferase esterifies an acyl-group to the sn-1 position of sn-glycerol 3-phosphate to form 1-acyl-sn-glycerol 3-phosphate (lysophosphatidic acid or LPA). Third, the enzyme 1-acyl-sn-glycerol-3-phosphate acyltransferase converts LPA into phosphatidic acid (PA or 1,2-diacyl-sn-glycerol 3-phosphate) by esterifying an acyl-group to the sn-2 position of the glycerol backbone. PA is then transferred to the inner mitochondrial membrane to continue cardiolipin synthesis. Fourth, magnesium-dependent phosphatidate cytidylyltransferase catalyzes the conversion of PA into CDP-diacylglycerol. Fifth, CDP-diacylglycerol--glycerol-3-phosphate 3-phosphatidyltransferase synthesizes phosphatidylglycerophosphate (PGP). Sixth, phosphatidylglycerophosphatase and protein-tyrosine phosphatase dephosphorylates PGP to form phosphatidylglycerol (PG). Last, cardiolipin synthase catalyzes the synthesis of cardiolipin by transferring a phosphatidyl group from a second CDP-diacylglycerol to PG. It requires a divalent metal cation cofactor.

References:
PMID 15057822, PMID 22673903, PMID 15489334, PMID 15632090